thiamine diphosphate biosynthesis II (Bacillus) in Serinicoccus marinus
Subsystem of Serinicoccus-marinus (paromita98/RECONSTRUCTION-OF-GENOME-SCALE-METABOLIC-MODEL), a genome-scale metabolic model of Serinicoccus marinus. It holds 3 reactions.

- 4-Methyl-5--2-phosphoethyl-thiazole + 4-Amino-2-methyl-5-diphosphomethylpyrimidine -> PPi + Thiamine phosphate in the cytosol. 2-methyl-4-amino-5-hydroxymethylpyrimidine-diphosphate:4-methyl-5-(2-phosphoethyl)-thiazole 2-methyl-4-aminopyridine-5-methenyltransferase (EC 2.5.1.3), no gene assigned.
- H+ + ATP + Thiamine phosphate -> TPP + ADP in the cytosol. ATP:thiamin-phosphate phosphotransferase (EC 2.7.4.16), no gene assigned.
- H+ + 4-Amino-2-methyl-5-diphosphomethylpyrimidine + 2-(2-Carboxy-4-methylthiazol-5-yl)ethyl phosphate -> PPi + CO2 + Thiamine phosphate in the cytosol. thiamine-phosphate diphosphorylase (EC 2.5.1.3), no gene assigned.